One subsystem of Path2Models BMID000000142560, a genome-scale metabolic model of Bifidobacterium animalis subsp. lactis B420: 9 reactions and 7 genes.
The model assigns no subsystems; reactions are grouped by the KEGG pathway of their KEGG reaction, so a group may be only a fragment of its pathway. Arrows are two-way because the pipeline did not curate directions.

1. sn-Glycerol-3-phosphate:NAD+ 2-oxidoreductase, EC 1.1.1.261, 1.1.1.8, 1.1.1.94
   H(+) + NADH(2-) + glycerone phosphate <=> sn-glycerol 3-phosphate(2-) + NAD(+)  (intracellular)
   Genes: W7Y_0246

2. sn-Glycerol-3-phosphate:NADP+ 2-oxidoreductase, EC 1.1.1.261, 1.1.1.94
   H(+) + NADPH + glycerone phosphate <=> NADP(+) + sn-glycerol 3-phosphate(2-)  (intracellular)
   Genes: W7Y_0246

3. CDP-diacylglycerol:sn-glycerol-3-phosphate 3-phosphatidyltransferase, EC 2.7.8.5
   H(+) + CMP + 3-(3-sn-phosphatidyl)-sn-glycerol 1-phosphate <=> a CDP-diacylglycerol + sn-glycerol 3-phosphate(2-)  (intracellular)
   Genes: W7Y_0797 or W7Y_0828 or W7Y_1118

4. CTP:phosphatidate cytidyltransferase, EC 2.7.7.41
   H(+) + diphosphate(3-) + a CDP-diacylglycerol <=> H(+) + a 1,2-diacylglycerol-3-phosphate + CTP(3-)  (intracellular)
   Genes: W7Y_0780

5. acyl-CoA:1-acyl-sn-glycerol-3-phosphate 2-O-acyltransferase, EC 2.3.1.51
   a 1,2-diacylglycerol-3-phosphate + CoA <=> 1-acyl-sn-glycerol 3-phosphate + acyl-CoA  (intracellular)
   Genes: W7Y_1108

6. 1-Acyl-sn-glycero-3-phosphoethanolamine aldehydohydrolase, EC 3.1.1.5
   H2O + 1-acyl-sn-glycero-3-phosphoethanolamine <=> H(+) + sn-glycero-3-phosphoethanolamine zwitterion + fatty acid anion  (intracellular)
   Genes: W7Y_0092

7. L-2-Lysophosphatidylethanolamine aldehydohydrolase, EC 3.1.1.5
   H2O + 2-acyl-sn-glycero-3-phosphoethanolamine <=> sn-glycero-3-phosphoethanolamine zwitterion + fatty acid anion  (intracellular)
   Genes: W7Y_0092

8. R02744, EC 3.1.1.5
   H2O + 2-acylglycerophosphocholine <=> H(+) + L-alpha-glycerophosphocholine + fatty acid anion  (intracellular)
   Genes: W7Y_0092

9. 1-Acyl-sn-glycero-3-phosphocholine acylhydrolase, EC 3.1.1.4, 3.1.1.5
   H2O + 1-acylglycerophosphocholine <=> L-alpha-glycerophosphocholine + fatty acid anion  (intracellular)
   Genes: W7Y_0092

Subsystem: Glycerophospholipid metabolism